One subsystem of AGORA2 Streptococcus agalactiae GB00084, a genome-scale metabolic model of Streptococcus agalactiae GB00084, version 2.01: 6 reactions and 5 genes.

1. ATP:1D-Myo-Inositol-1, 3, 4, 6-Tetrakisphosphate 5-Phosphotransferase, EC 2.7.1.140
   ATP + myo-inositol 1,3,4,6-tetrakisphosphate(8-) => ADP + H+ + myo-inositol 1,3,4,5,6-pentakisphosphate(10-)  (cytosol)
   Genes: WP_000604244.1 or SAG0308_RS113605

2. myo-Inositol-hexakisphosphate 6-phosphohydrolase
   H2O + myo-inositol hexakisphosphate(12-) <=> myo-inositol 1,3,4,5,6-pentakisphosphate(10-) + phosphate  (cytosol)
   Genes: SAG0308_RS116155

3. Myo-Inositol 1-Phosphatase, EC 3.1.3.25
   H2O + 1D-myo-inositol 1-phosphate(2-) => myo-inositol + phosphate  (cytosol)
   Genes: SAG0308_RS120475

4. Myo-Inositol 3-Phosphatase, EC 3.1.3.25
   H2O + 1D-myo-inositol 3-phosphate(2-) => myo-inositol + phosphate  (cytosol)
   Genes: SAG0308_RS120475

5. Myo-Inositol 4-Phosphatase, EC 3.1.3.25
   H2O + 1D-myo-inositol 4-phosphate(2-) => myo-inositol + phosphate  (cytosol)
   Genes: SAG0308_RS120475

6. ATP:1-phosphatidyl-1D-myo-inositol-4-phosphate 5-phosphotransferase
   ATP + 1-phosphatidyl-1D-myo-inositol 4-phosphate(3-) <=> ADP + H+ + phosphatidylinositol 4,5-bisphosphate  (cytosol)
   Genes: QOR44_RS03075 [WP_001127193.1]

Subsystem: Inositol phosphate metabolism